# Cardiolipin Biosynthesis CL(10:0(3-OH)/14:0/10:0(3-OH)/14:0) (SMP0668971)

Organism: Escherichia coli (strain ATCC 8739 / DSM 1576 / Crooks)
Category: Metabolite Pathway / Metabolic

## Description
Phospholipids are membrane components in E. coli. The major phospholipids of E. coli are phosphatidylethanolamine, phosphatidylglycerol, and cardiolipin. All phospholipids contain sn-glycerol-3-phosphate esterified with fatty acids at the sn-1 and sn-2 positions. The reaction starts from a glycerone phosphate (dihydroxyacetone phosphate) produced in glycolysis. The glycerone phosphate is transformed into an sn-glycerol 3-phosphate (glycerol 3 phosphate) by NADPH-driven glycerol-3-phosphate dehydrogenase. sn-Glycerol 3-phosphate is transformed to a 1-acyl-sn-glycerol 3-phosphate (lysophosphatidic acid). This can be achieved by an sn-glycerol-3-phosphate acyltransferase that interacts either with a long-chain acyl-CoA or with an acyl-[acp]. The 1-acyl-sn-glycerol 3-phosphate is transformed into a 1,2-diacyl-sn-glycerol 3-phosphate (phosphatidic acid) through a 1-acylglycerol-3-phosphate O-acyltransferase. This compound is then converted into a CPD-diacylglycerol through a CTP phosphatidate cytididyltransferase. CPD-diacylglycerol can be transformed either into an L-1-phosphatidylserine or an L-1-phosphatidylglycerol-phosphate through a phosphatidylserine synthase or a phosphatidylglycerophosphate synthase, respectively. The L-1-phosphatidylserine transforms into L-1-phosphatidylethanolamine through a phosphatidylserine decarboxylase. On the other hand, L-1-phosphatidylglycerol-phosphate gets transformed into an L-1-phosphatidyl-glycerol through a phosphatidylglycerophosphatase. These 2 products combine to produce a cardiolipin and an ethanolamine. The L-1 phosphatidyl-glycerol can also interact with cardiolipin synthase resulting in a glycerol and a cardiolipin.

## References
PMID 8041620, PMID 9278503, PMID 16738553, PMID 10074094, PMID 6251087, PMID 6997313, PMID 1557036, PMID 2995358, PMID 2002065, PMID 9205837, PMID 3042771, PMID 7610040, PMID 3003065, PMID 8195097, PMID 9097040, PMID 2846511, PMID 8940025